One subsystem of draft (Fxe/biomodels), a genome-scale metabolic model of an organism or community that the file does not name: 80 reactions.

Boundary reactions, extracellular, both ways: Amino sugars pool; amino_acid_pool; Adenosine 3_5-bisphosphate; Acyl-carrier protein; Apo-(acyl-carrier-protein); Glycogen granule; Thioredoxin; Free fatty acids; 7-Aminomethyl-7-carbaguanine; Artificial Protein biomass precursor; Cobamide coenzyme; Biotin; FAD; Glycolaldehyde; Lipoylprotein; Menaquinone; Methanol; Nicotinate; S-Adenosyl-4-methylthio-2-oxobutanoate; S-Methyl-5-thio-D-ribose; N-Acetylornithine; THF-polyglutamate; Thiamin diphosphate; tRNA; Glycolate; Ammonia; Biomass; Cadaverine; Cadmium; Ca2+; Cl-; CO2; Cobalt ion; Copper; CO; Cyanate; Orthophosphate; Glycogen; H2O; Hydrogen sulfide; HCO3-; H+; Fe2+; Photon; Magnesium cation; Molybdenum; O2; K+; Selenate; Na+; Spermine; Strontium cation; Sulfate; Thiosulfate; Urea; Zn2+; L-Alanine; L-Arginine; L-Asparagine; L-Aspartate; L-Cystine; L-Glutamate; L-Glutamine; Glycine; L-Histidine; L-Isoleucine; L-Leucine; L-Lysine; L-Methionine; L-Phenylalanine; L-Proline; L-Serine; L-Threonine; L-Tryptophan; L-Tyrosine; L-Valine; D-Glucose; sn-Glycerol 3-phosphate; Lipid A disaccharide; Phosphonate.

Subsystem: Exchange Reaction